Lactobacillus_rhamnosus_GG_SEED_model (chan-csu/modelEcnLggExoMetabolomes): Fructooligosaccharides(FOS) and Raffinose Utilization | Melibiose Utilization | Galactosylceramide and Sulfatide metabolism
Organism: Lacticaseibacillus rhamnosus GG
4 reactions and 2 genes.

reaction | equation | compartment | EC | gene rule | PMID
a-galactosidase (stachyose) | H2O + Stachyose ⇌ Galactose + Melitose | cytosol | 3.2.1.22 | LGG_RS10005 or LGG_RS04805 | -
alpha-D-Glucoside glucohydrolase | H2O + Melibiose ⇌ D-Glucose + Galactose | cytosol | 3.2.1.20, 3.2.1.22 | LGG_RS10005 or LGG_RS04805 | -
Raffinose galactohydrolase | H2O + Melitose ⇌ Sucrose + Galactose | cytosol | 3.2.1.22 | LGG_RS10005 or LGG_RS04805 | -
rxn03838 | H2O + Manninotriose ⇌ Galactose + Melibiose | cytosol | 3.2.1.22 | LGG_RS10005 or LGG_RS04805 | -